biotin biosynthesis from 8-amino-7-oxononanoate I in an organism or community that the file does not name
Subsystem of BF (cumbof/muODE), a genome-scale metabolic model of an organism or community that the file does not name. It holds 3 reactions and 2 genes.

1. S-Adenosyl-L-methionine:8-amino-7-oxononanoate aminotransferase (rxn02312_c0), EC 2.6.1.62
   S-Adenosyl-L-methionine + 8-Amino-7-oxononanoate <=> 7-8-Diaminononanoate + S-Adenosyl-4-methylthio-2-oxobutanoate  (cytosol)
   Genes: CR626927_1_1519

2. 7,8-Diaminononanoate:carbon-dioxide cyclo-ligase (rxn02277_c0), EC 6.3.3.3
   CO2 + ATP + 7-8-Diaminononanoate => 3 H+ + ADP + Phosphate + Dethiobiotin  (cytosol)
   Genes: CR626927_1_1516

3. Dethiobiotin:sulfur sulfurtransferase (rxn05927_c0), EC 2.8.1.6
   2 S-Adenosyl-L-methionine + Dethiobiotin + 2 Reducedferredoxin + S => 2 L-Methionine + 2 5'-Deoxyadenosine + BIOT + 2 Oxidizedferredoxin  (cytosol)
   Genes: CR626927_1_1519